One subsystem of Path2Models BMID000000140781, a genome-scale metabolic model of Desulfobacterium autotrophicum (strain ATCC 43914 / DSM 3382 / HRM2): 16 reactions and 21 genes.
The model assigns no subsystems; reactions are grouped by the KEGG pathway of their KEGG reaction, so a group may be only a fragment of its pathway. Arrows are two-way because the pipeline did not curate directions.

1. (S)-3-Hydroxybutanoyl-CoA hydro-lyase, EC 4.2.1.-, 4.2.1.116, 4.2.1.17, 4.2.1.55
   H2O + crotonoyl-CoA(4-) <-> (S)-3-hydroxybutanoyl-CoA(4-)  (intracellular)
   Genes: HRM2_42150 or HRM2_23920 or MetaCyc_GHLR_3741_MONOMER
   KEGG R03026

2. (S)-3-Hydroxybutanoyl-CoA:NADP+ oxidoreductase, EC 1.1.1.157, 1.1.1.35
   H(+) + acetoacetyl-CoA(4-) + NADPH <-> (S)-3-hydroxybutanoyl-CoA(4-) + NADP(+)  (intracellular)
   Genes: HRM2_03040 or HRM2_10050 or HRM2_16080 or HRM2_48410
   KEGG R01976

3. Acetyl-CoA:acetyl-CoA C-acetyltransferase, EC 2.3.1.16, 2.3.1.9
   CoA + acetoacetyl-CoA(4-) <-> 2 acetyl-CoA(4-)  (intracellular)
   Genes: HRM2_07720 or HRM2_10040 or HRM2_36610 or HRM2_45290
   KEGG R00238

4. Succinyl-CoA:acetyl-CoA C-acyltransferase, EC 2.3.1.-, 2.3.1.16, 2.3.1.174
   CoA + 3-oxoadipyl-CoA(5-) <-> acetyl-CoA(4-) + succinyl-CoA(5-)  (intracellular)
   Genes: HRM2_48420
   KEGG R00829

5. acetaldehyde:NAD+ oxidoreductase (CoA-acetylating), EC 1.2.1.10
   H(+) + NADH(2-) + acetyl-CoA(4-) <-> CoA + acetaldehyde + NAD(+)  (intracellular)
   Genes: MetaCyc_GHLR_1542_MONOMER
   KEGG R00228

6. 2-Hydroxymuconate semialdehyde:NAD+ 6-oxidoreductase, EC 1.2.1.-, 1.2.1.32, 1.2.1.85
   2-Hydroxymuconate semialdehyde + H2O + NAD(+) <-> H(+) + NADH(2-) + (3E)-2-oxohex-3-enedioate  (intracellular)
   Genes: MetaCyc_GHLR_364_MONOMER
   KEGG R02762

7. R03966, EC 5.3.2.-, 5.3.2.6
   (3E)-2-oxohex-3-enedioate <-> (3E)-2-oxohex-3-enedioate  (intracellular)
   Genes: HRM2_18510
   KEGG R03966

8. 4-Oxalocrotonate carboxy-lyase, EC 4.1.1.77
   H(+) + (3E)-2-oxohex-3-enedioate <-> CO(2) + 2-Hydroxy-2,4-pentadienoate  (intracellular)
   KEGG R02602

9. 4-Carboxymuconolactone carboxy-lyase, EC 4.1.1.44
   H(+) + 2-(carboxylatomethyl)-5-oxo-2,5-dihydro-2-furoate(2-) <-> CO(2) + 5-oxo-4,5-dihydro-2-furylacetate  (intracellular)
   Genes: HRM2_38540 or MetaCyc_GHLR_3852_MONOMER
   KEGG R03470

10. 4-carboxymethylbut-3-en-4-olide enol-lactonohydrolase, EC 3.1.1.24
   H2O + 5-oxo-4,5-dihydro-2-furylacetate <-> H(+) + 3-oxoadipate  (intracellular)
   Genes: MetaCyc_GHLR_622_MONOMER
   KEGG R02991

11. 5-oxo-2,5-dihydrofuran-2-acetate delta3-delat2-isomerase, EC 5.3.3.4
   5-oxo-2,5-dihydro-2-furylacetate <-> 5-oxo-4,5-dihydro-2-furylacetate  (intracellular)
   KEGG R04260, R06990

12. glutaryl-CoA:(acceptor) 2,3-oxidoreductase (non-decarboxylating), EC 1.3.99.32, 1.3.99.-
   AH2 + trans-glutaconyl-CoA <-> glutaryl-CoA(5-) + an oxidized electron acceptor  (intracellular)
   Genes: HRM2_38550 or HRM2_38670
   KEGG R05579

13. 2-Carboxy-2,5-dihydro-5-oxofuran-2-acetate lyase (decyclizing), EC 5.5.1.2
   H(+) + 3-carboxy-cis,cis-muconate(3-) <-> 2-(carboxylatomethyl)-5-oxo-2,5-dihydro-2-furoate(2-)  (intracellular)
   KEGG R03307

14. Protocatechuate:oxygen 3,4-oxidoreductase (decyclizing), EC 1.13.11.3
   2 H(+) + 3-carboxy-cis,cis-muconate(3-) <-> 3,4-dihydroxybenzoate + dioxygen  (intracellular)
   KEGG R01631

15. Catechol:oxygen 1,2-oxidoreductase(decyclizing), EC 1.13.11.1
   2 H(+) + cis,cis-muconate <-> catechol + dioxygen  (intracellular)
   KEGG R00817

16. 2,5-Dihydro-5-oxofuran-2-acetate lyase (decyclizing), EC 5.5.1.1
   H(+) + cis,cis-muconate <-> 5-oxo-2,5-dihydro-2-furylacetate  (intracellular)
   Genes: MetaCyc_GHLR_1200_MONOMER
   KEGG R03959, R06989

Subsystem: Benzoate degradation